AGORA2 Staphylococcus aureus M1228: Squalene and cholesterol synthesis
Organism: Staphylococcus aureus M1228
5 reactions and 6 genes.

1. Hydroxymethylglutaryl CoA synthase (HMGCOAS), EC 2.3.3.10
   Coenzyme A + proton + Hydroxymethylglutaryl-CoA ⇌ Acetoacetyl-CoA + Acetyl-CoA + Water  (cytosol)
   Genes: I894_RS17405 or I894_RS06470

2. Mevalonate Kinase (ATP) Cytosol (MEVK1c)
   ATP + (R)-mevalonate → (R)-5-phosphonatomevalonate(3-) + ADP + proton  (cytosol)
   Genes: I894_RS10010

3. Phosphomevalonate Kinase, Cytosol (PMEVKc)
   (R)-5-phosphonatomevalonate(3-) + ATP → (R)-5-Diphosphomevalonate + ADP  (cytosol)
   Genes: I894_RS10020

4. Diphosphomevalonate Decarboxylase, Cytosol (DPMVDc)
   (R)-5-Diphosphomevalonate + ATP → ADP + Carbon dioxide + Isopentenyl diphosphate + hydrogenphosphate  (cytosol)
   Genes: I894_RS10015

5. Isopentenyl-Diphosphate D-Isomerase (IPDDI), EC 5.3.3.2
   Isopentenyl diphosphate ⇌ Dimethylallyl diphosphate  (cytosol)
   Genes: I894_RS05440